One subsystem of AGORA2 Escherichia coli H299, a genome-scale metabolic model of Escherichia coli H299, version 2.01: 3 reactions and 3 genes.

1. N-Methyl-2-oxoglutaramate methylamidohydrolase
   H2O + N-Methyl-2-oxoglutaramate <-> 2-Oxoglutarate + methylammonium  (cytosol)
   Genes: ECOG_RS02185

2. NADH:trimethylamine-N-oxide oxidoreductase, irreversible
   FAD + H2O + trimethylamine -> FADH2 + H+ + Trimethylamine N-oxide  (cytosol)
   Genes: ECOG_RS16645 or ECOG_RS12595

3. NADH:trimethylamine-N-oxide oxidorductase, irreversible
   2 H+ + NADH + Trimethylamine N-oxide -> H2O + NAD+ + trimethylamine  (cytosol)
   Genes: ECOG_RS16645 or ECOG_RS12595

Genes: ECOG_RS16645, ECOG_RS12595, ECOG_RS02185

Subsystem: Primary amine metabolism